B theta (franciscozorrilla/Chalmers-iGEM2018): Arginine and Proline Metabolism
Organism: an organism or community that the file does not name
20 reactions.

- H2O + L-Prolinylglycine => Glycine + L-Proline in the c_bth. aminopeptidase (pro-gly), no gene assigned.
- FAD + L-Proline => 1-Pyrroline-5-carboxylate + FADH2 + H+ in the c_bth. Proline dehydrogenase (EC 1.5.-.-, 1.5.99.8), no gene assigned.
- 1-Pyrroline-5-carboxylate + 2 H2O + NAD+ => L-Glutamate + H+ + NADH in the c_bth. 1-pyrroline-5-carboxylate dehydrogenase (EC 1.2.1.88, 1.5.1.12), no gene assigned.
- N-Acetyl-L-glutamate 5-semialdehyde + L-Glutamate <=> N2-Acetyl-L-ornithine + 2-Oxoglutarate in the c_bth. acetylornithine transaminase (EC 2.6.1.11), no gene assigned.
- N2-Acetyl-L-ornithine + H2O => Acetate + Ornithine in the c_bth. acetylornithine deacetylase (EC 3.5.1.14, 3.5.1.16), no gene assigned.
- Carbamoyl phosphate + Ornithine <=> L-Citrulline + H+ + Phosphate in the c_bth. ornithine carbamoyltransferase (EC 2.1.3.3), no gene assigned.
- L-Aspartate + ATP + L-Citrulline => AMP + N(omega)-(L-Arginino)succinate + H+ + Diphosphate in the c_bth. argininosuccinate synthase (EC 6.3.4.5), no gene assigned.
- L-Arginine + Fumarate <=> N(omega)-(L-Arginino)succinate in the c_bth. argininosuccinate lyase (EC 4.3.2.1), no gene assigned.
- ATP + L-Glutamate => ADP + L-Glutamate 5-phosphate in the c_bth. glutamate 5-kinase (EC 2.7.2.11), no gene assigned.
- L-Glutamate 5-phosphate + H+ + NADPH => L-Glutamate 5-semialdehyde + NADP+ + Phosphate in the c_bth. glutamate-5-semialdehyde dehydrogenase (EC 1.2.1.41), no gene assigned.
- L-Glutamate 5-semialdehyde => 1-Pyrroline-5-carboxylate + H2O + H+ in the c_bth. L-glutamate 5-semialdehyde dehydratase (spontaneous), no gene assigned.
- 1-Pyrroline-5-carboxylate + 2 H+ + NADPH => NADP+ + L-Proline in the c_bth. pyrroline-5-carboxylate reductase (EC 1.5.1.2), no gene assigned.
- Acetyl-CoA + L-Glutamate => N-Acetyl-L-glutamate + CoA + H+ in the c_bth. N-acetylglutamate synthase (EC 2.3.1.1), no gene assigned.
- N-Acetyl-L-glutamate + ATP => N-Acetyl-L-glutamyl 5-phosphate + ADP in the c_bth. acetylglutamate kinase (EC 2.7.2.8), no gene assigned.
- N-Acetyl-L-glutamyl 5-phosphate + H+ + NADPH <=> N-Acetyl-L-glutamate 5-semialdehyde + NADP+ + Phosphate in the c_bth. N-acetyl-g-glutamyl-phosphate reductase (EC 1.2.1.38), no gene assigned.
- N-Acetyl-L-glutamate 5-semialdehyde + H2O => Acetate + L-Glutamate 5-semialdehyde in the c_bth. N-acetylornithine deacetylase, no gene assigned.
- L-Arginine + H+ => Agmatine + CO2 in the p. arginine decarboxylase (EC 4.1.1.19), no gene assigned.
- 2 ATP + L-Glutamine + H2O + Bicarbonate => 2 ADP + Carbamoyl phosphate + L-Glutamate + 2 H+ + Phosphate in the c_bth. carbamoyl-phosphate synthase (glutamine-hydrolysing) (EC 6.3.5.5), no gene assigned.
- Acetyl-CoA + Spermidine => N1-Acetylspermidine + CoA + H+ in the c_bth. Spermidine acetyltransferase (EC 2.3.1.57), no gene assigned.
- Acetyl-CoA + Spermidine => CoA + H+ + N8-Acetylspermidine in the c_bth. Spermidine acetyltransferase (N8) (EC 2.3.1.57, 2.6.1.29), no gene assigned.